Leucine Biosynthesis (SMP0395155)

Organism: Stenotrophomonas maltophilia D457
Category: Metabolite Pathway / Metabolic
Propagated by homology from SMP0000831

Summary
Leucine biosynthesis involves a five-step conversion process starting with the valine precursor 2-keto-isovalerate interacting with acetyl-CoA and water through a 2-isopropylmalate synthase resulting in Coenzyme A, hydrogen Ion and 2-isopropylmalic acid. The latter compound reacts with isopropylmalate isomerase which dehydrates the compound resulting in a Isopropylmaleate. This compound reacts with water through a isopropylmalate isomerase resulting in 3-isopropylmalate. This compound interacts with a NAD-driven D-malate / 3-isopropylmalate dehydrogenase results in 2-isopropyl-3-oxosuccinate. This compound interacts spontaneously with hydrogen resulting in the release of carbon dioxide and ketoleucine. Ketoleucine interacts in a reversible reaction with L-glutamic acid through a branched-chain amino-acid aminotransferase resulting in Oxoglutaric acid and L-leucine. L-leucine can then be exported outside the cytoplasm through a transporter: L-amino acid efflux transporter. In the final step, ketoleucine can be catalyzed to form L-leucine by branched-chain amino-acid aminotransferase (IlvE) and tyrosine aminotransferase (TryB). L-Glutamic acid can also be transformed into oxoglutaric acid by these two enzymes. Tyrosine aminotransferase can be suppressed by lecuine, and inhibited by 2-keto-isovarlerate and its end product, tyrosine. 2-ketoisocaproate can not be introduced if 2-keto-isovarlerate inhibit TyrB and IlvE is absent.